Propanoate metabolism in Candidatus Kinetoplastibacterium crithidii (ex Angomonas deanei ATCC 30255)
Subsystem of Path2Models BMID000000142455, a genome-scale metabolic model of Candidatus Kinetoplastibacterium crithidii (ex Angomonas deanei ATCC 30255). It holds 6 reactions and 8 genes.
The model assigns no subsystems; reactions are grouped by the KEGG pathway of their KEGG reaction, so a group may be only a fragment of its pathway. Arrows are two-way because the pipeline did not curate directions.

1. Acetyl-CoA:carbon-dioxide ligase (ADP-forming), EC 6.4.1.2
   H(+) + malonyl-CoA(5-) + ADP + phosphate <-> acetyl-CoA(4-) + ATP + bicarbonate  (intracellular)
   Genes: CKCE_0145 or CKCE_0474 or CKCE_0475 or CKCE_0780

2. Propionyladenylate:CoA propionyltransferase, EC 6.2.1.1, 6.2.1.17
   H(+) + AMP + propionyl-CoA(4-) <-> CoA + propanoyl-AMP(1-)  (intracellular)
   Genes: CKCE_0169

3. ATP:propanoate adenylyltransferase, EC 2.8.3.1, 6.2.1.1, 6.2.1.17
   H(+) + ATP + propionate <-> diphosphate(3-) + propanoyl-AMP(1-)  (intracellular)
   Genes: CKCE_0169

4. 2-Hydroxybutyrate:NAD+ oxidoreductase, EC 1.1.1.27
   H(+) + NADH(2-) + 2-oxobutanoate <-> 2-hydroxybutyrate + NAD(+)  (intracellular)
   Genes: CKCE_0517

5. Succinate:CoA ligase (ADP-forming), EC 6.2.1.4, 6.2.1.5
   ADP + phosphate + succinyl-CoA(5-) <-> CoA + succinate(2-) + ATP  (intracellular)
   Genes: CKCE_0418 or CKCE_0419

6. Succinate:CoA ligase (GDP-forming), EC 6.2.1.4
   H(+) + CoA + succinate(2-) + GTP <-> GDP(2-) + phosphate + succinyl-CoA(5-)  (intracellular)
   Genes: CKCE_0418 or CKCE_0419

Genes: CKCE_0418, CKCE_0419, CKCE_0145, CKCE_0474, CKCE_0475, CKCE_0780, CKCE_0169, CKCE_0517